# Purine metabolism - Rhizobium sp. N1341
KEGG pathway rhn00230
Organism: Rhizobium sp. N1341 (Prokaryotes > Bacteria > Alphaproteobacteria > Rhizobium)
Derived from the reference map by orthology, which does not show that the pathway is active here.
Class: Metabolism > Nucleotide metabolism

De novo purine biosynthesis, PRPP + glutamine => IMP (module M00048, complete in this genome):
Step 1: 5-Phospho-alpha-D-ribose 1-diphosphate + L-Glutamine => 5-Phosphoribosylamine. 5-Phosphoribosylamine + Diphosphate + L-Glutamate <=> L-Glutamine + 5-Phospho-alpha-D-ribose 1-diphosphate + H2O (R01072, EC 2.4.2.14). Catalysed by amidophosphoribosyltransferase: purF (AMJ98_CH01476).
Step 2: 5-Phosphoribosylamine => 5'-Phosphoribosylglycinamide. ATP + 5-Phosphoribosylamine + Glycine <=> ADP + Orthophosphate + 5'-Phosphoribosylglycinamide (R04144, EC 6.3.4.13). Catalysed by phosphoribosylamine---glycine ligase: purD (AMJ98_CH00904).
Step 3: 5'-Phosphoribosylglycinamide => 5'-Phosphoribosyl-N-formylglycinamide. 10-Formyltetrahydrofolate + 5'-Phosphoribosylglycinamide <=> Tetrahydrofolate + 5'-Phosphoribosyl-N-formylglycinamide (R04325, EC 2.1.2.2). Catalysed by phosphoribosylglycinamide formyltransferase 1: purN (AMJ98_CH01529).
Step 4: 5'-Phosphoribosyl-N-formylglycinamide => 2-(Formamido)-N1-(5'-phosphoribosyl)acetamidine. ATP + 5'-Phosphoribosyl-N-formylglycinamide + L-Glutamine + H2O <=> ADP + Orthophosphate + 2-(Formamido)-N1-(5'-phosphoribosyl)acetamidine + L-Glutamate (R04463, EC 6.3.5.3). Catalysed by phosphoribosylformylglycinamidine synthase subunit PurS: purS (AMJ98_CH02334); phosphoribosylformylglycinamidine synthase subunit PurQ / glutaminase: purQ (AMJ98_CH02336); phosphoribosylformylglycinamidine synthase subunit PurL: purL (AMJ98_CH02341).
Step 5: 2-(Formamido)-N1-(5'-phosphoribosyl)acetamidine => Aminoimidazole ribotide. ATP + 2-(Formamido)-N1-(5'-phosphoribosyl)acetamidine <=> ADP + Orthophosphate + Aminoimidazole ribotide (R04208, EC 6.3.3.1). Catalysed by phosphoribosylformylglycinamidine cyclo-ligase: purM (AMJ98_CH01530).
Step 6: Aminoimidazole ribotide => 5-Carboxyamino-1-(5-phospho-D-ribosyl)imidazole. ATP + Aminoimidazole ribotide + HCO3- <=> ADP + Orthophosphate + 5-Carboxyamino-1-(5-phospho-D-ribosyl)imidazole (R07404, EC 6.3.4.18). Catalysed by 5-(carboxyamino)imidazole ribonucleotide synthase: purK (AMJ98_CH03756).
Step 7: 5-Carboxyamino-1-(5-phospho-D-ribosyl)imidazole <=> 1-(5-Phospho-D-ribosyl)-5-amino-4-imidazolecarboxylate (R07405, EC 5.4.99.18). Catalysed by 5-(carboxyamino)imidazole ribonucleotide mutase: purE (AMJ98_CH03755).
Step 8: 1-(5-Phospho-D-ribosyl)-5-amino-4-imidazolecarboxylate <=> 1-(5'-Phosphoribosyl)-5-amino-4-(N-succinocarboxamide)-imidazole. ATP + 1-(5-Phospho-D-ribosyl)-5-amino-4-imidazolecarboxylate + L-Aspartate <=> ADP + Orthophosphate + 1-(5'-Phosphoribosyl)-5-amino-4-(N-succinocarboxamide)-imidazole (R04591, EC 6.3.2.6). Catalysed by phosphoribosylaminoimidazole-succinocarboxamide synthase: purC-1 (AMJ98_CH02333), purC-2 (AMJ98_CH03623).
Step 9: 1-(5'-Phosphoribosyl)-5-amino-4-(N-succinocarboxamide)-imidazole <=> 1-(5'-Phosphoribosyl)-5-amino-4-imidazolecarboxamide. 1-(5'-Phosphoribosyl)-5-amino-4-(N-succinocarboxamide)-imidazole <=> Fumarate + 1-(5'-Phosphoribosyl)-5-amino-4-imidazolecarboxamide (R04559, EC 4.3.2.2). Catalysed by adenylosuccinate lyase: purB (AMJ98_CH02327).
Step 10: 1-(5'-Phosphoribosyl)-5-amino-4-imidazolecarboxamide => 1-(5'-Phosphoribosyl)-5-formamido-4-imidazolecarboxamide. 10-Formyltetrahydrofolate + 1-(5'-Phosphoribosyl)-5-amino-4-imidazolecarboxamide <=> Tetrahydrofolate + 1-(5'-Phosphoribosyl)-5-formamido-4-imidazolecarboxamide (R04560, EC 2.1.2.3). Catalysed by phosphoribosylaminoimidazolecarboxamide formyltransferase / IMP cyclohydrolase: purH (AMJ98_CH04341).
Step 11: 1-(5'-Phosphoribosyl)-5-formamido-4-imidazolecarboxamide <=> IMP. IMP + H2O <=> 1-(5'-Phosphoribosyl)-5-formamido-4-imidazolecarboxamide (R01127, EC 3.5.4.10). Catalysed by phosphoribosylaminoimidazolecarboxamide formyltransferase / IMP cyclohydrolase: purH.

Adenine ribonucleotide degradation, AMP => Urate (module M00958, complete in this genome):
Step 1: AMP => IMP. Reaction R00181. No gene is listed for this step.
Step 2: IMP => Inosine. IMP + H2O <=> Inosine + Orthophosphate (R01126, EC 3.1.3.5). Catalysed by 5'/3'-nucleotidase: surE (AMJ98_CH01872); 5'-nucleotidase / UDP-sugar diphosphatase: AMJ98_CH03779.
Step 3: From the substrate of step 1: AMP => Adenosine. AMP + H2O <=> Adenosine + Orthophosphate (R00183, EC 3.1.3.5). Catalysed by 5'/3'-nucleotidase: surE; 5'-nucleotidase / UDP-sugar diphosphatase: AMJ98_CH03779.
Step 4: Adenosine => Inosine. Adenosine + H2O <=> Inosine + Ammonia (R01560, EC 3.5.4.4). Catalysed by adenosine deaminase: AMJ98_CH00202; purine-nucleoside/S-methyl-5'-thioadenosine phosphorylase / adenosine deaminase: AMJ98_CH03177.
Step 5: Inosine <=> Hypoxanthine. Inosine + Orthophosphate <=> Hypoxanthine + alpha-D-Ribose 1-phosphate (R01863, EC 2.4.2.1). Catalysed by purine-nucleoside phosphorylase: deoD (AMJ98_CH00197); purine-nucleoside/S-methyl-5'-thioadenosine phosphorylase / adenosine deaminase: AMJ98_CH03177.
Step 6: Hypoxanthine => Xanthine. Hypoxanthine + NAD+ + H2O <=> Xanthine + NADH + H+ (R01768, EC 1.17.1.4). Catalysed by xanthine dehydrogenase small subunit: xdhA (AMJ98_CH03276); xanthine dehydrogenase large subunit: xdhB (AMJ98_CH03277).
Step 7: Xanthine => Urate. Xanthine + NAD+ + H2O <=> Urate + NADH + H+ (R02103, EC 1.17.1.4). Catalysed by xanthine dehydrogenase small subunit: xdhA; xanthine dehydrogenase large subunit: xdhB.

Guanine ribonucleotide biosynthesis, IMP => GDP,GTP (module M00050, complete in this genome):
Step 1: IMP => Xanthosine 5'-phosphate. IMP + NAD+ + H2O <=> Xanthosine 5'-phosphate + NADH + H+ (R01130, EC 1.1.1.205). Catalysed by IMP dehydrogenase: guaB (AMJ98_CH00815).
Step 2: Xanthosine 5'-phosphate => GMP. ATP + Xanthosine 5'-phosphate + Ammonia <=> AMP + Diphosphate + GMP (R01230, EC 6.3.5.2). Catalysed by GMP synthase (glutamine-hydrolysing): guaA (AMJ98_CH00309), AMJ98_CH04138. Alternatively: ATP + Xanthosine 5'-phosphate + L-Glutamine + H2O <=> AMP + Diphosphate + GMP + L-Glutamate (R01231, EC 6.3.5.2). Catalysed by GMP synthase (glutamine-hydrolysing): guaA, AMJ98_CH04138.
Step 3: GMP <=> GDP. ATP + GMP <=> ADP + GDP (R00332, EC 2.7.4.8). Catalysed by guanylate kinase: gmk (AMJ98_CH01496).
Step 4: GDP <=> GTP. ATP + GDP <=> ADP + GTP (R00330, EC 2.7.4.6). Catalysed by nucleoside-diphosphate kinase: ndk (AMJ98_CH01514).

Adenine ribonucleotide biosynthesis, IMP => ADP,ATP (module M00049, complete in this genome):
Step 1: IMP => N6-(1,2-Dicarboxyethyl)-AMP. GTP + IMP + L-Aspartate <=> GDP + Orthophosphate + N6-(1,2-Dicarboxyethyl)-AMP (R01135, EC 6.3.4.4). Catalysed by adenylosuccinate synthase: purA (AMJ98_CH03538).
Step 2: N6-(1,2-Dicarboxyethyl)-AMP => AMP. N6-(1,2-Dicarboxyethyl)-AMP <=> Fumarate + AMP (R01083, EC 4.3.2.2). Catalysed by adenylosuccinate lyase: purB.
Step 3: AMP <=> ADP. ATP + AMP <=> 2 ADP (R00127, EC 2.7.4.3). Catalysed by adenylate kinase: adk (AMJ98_CH01733).
Step 4: ADP <=> ATP. ATP + NDP <=> ADP + Nucleoside triphosphate (R00331, EC 2.7.4.6). Catalysed by nucleoside-diphosphate kinase: ndk.

Deoxyribonucleotide biosynthesis, ADP/GDP/CDP/UDP => dATP/dGTP/dCTP/dUTP (module M00053, complete in this genome):
Step 1: ADP => dADP. dADP + Thioredoxin disulfide + H2O <=> Thioredoxin + ADP (R02017, EC 1.17.4.1). Catalysed by ribonucleoside-diphosphate reductase alpha chain: nrdJ (AMJ98_CH01800), nrdE (AMJ98_CH03952); ribonucleoside-diphosphate reductase beta chain: nrdF (AMJ98_CH03951).
Step 2: dADP <=> dATP. ATP + dADP <=> ADP + dATP (R01137, EC 2.7.4.6). Catalysed by nucleoside-diphosphate kinase: ndk.
Step 3: New starting compound: GDP => dGDP. dGDP + Thioredoxin disulfide + H2O <=> GDP + Thioredoxin (R02019, EC 1.17.4.1). Catalysed by ribonucleoside-diphosphate reductase alpha chain: nrdJ, nrdE; ribonucleoside-diphosphate reductase beta chain: nrdF.
Step 4: dGDP <=> dGTP. ATP + dGDP <=> ADP + dGTP (R01857, EC 2.7.4.6). Catalysed by nucleoside-diphosphate kinase: ndk.
Step 5: New starting compound: CDP => dCDP. dCDP + Thioredoxin disulfide + H2O <=> Thioredoxin + CDP (R02024, EC 1.17.4.1). Catalysed by ribonucleoside-diphosphate reductase alpha chain: nrdJ, nrdE; ribonucleoside-diphosphate reductase beta chain: nrdF.
Step 6: dCDP => dCTP. ATP + dCDP <=> ADP + dCTP (R02326, EC 2.7.4.6). Catalysed by nucleoside-diphosphate kinase: ndk.
Step 7: New starting compound: UDP => dUDP. dUDP + Thioredoxin disulfide + H2O <=> Thioredoxin + UDP (R02018, EC 1.17.4.1). Catalysed by ribonucleoside-diphosphate reductase alpha chain: nrdJ, nrdE; ribonucleoside-diphosphate reductase beta chain: nrdF.
Step 8: dUDP => dUTP. ATP + dUDP <=> ADP + dUTP (R02331, EC 2.7.4.6). Catalysed by nucleoside-diphosphate kinase: ndk.

Guanine ribonucleotide degradation, GMP => Urate (module M00959, complete in this genome):
Step 1: GMP => Guanosine. GMP + H2O <=> Guanosine + Orthophosphate (R01227, EC 3.1.3.5). Catalysed by 5'/3'-nucleotidase: surE; 5'-nucleotidase / UDP-sugar diphosphatase: AMJ98_CH03779.
Step 2: Guanosine <=> Guanine. Guanosine + Orthophosphate <=> Guanine + alpha-D-Ribose 1-phosphate (R02147, EC 2.4.2.1). Catalysed by purine-nucleoside phosphorylase: deoD; purine-nucleoside/S-methyl-5'-thioadenosine phosphorylase / adenosine deaminase: AMJ98_CH03177.
Step 3: Guanine => Xanthine. Guanine + H2O <=> Xanthine + Ammonia (R01676, EC 3.5.4.3). Catalysed by guanine deaminase: guaD (AMJ98_CH03283).
Step 4: Xanthine => Urate. Reaction R02103 (xdhA, xdhB), as in step 7 of module M00958.

Purine degradation, xanthine => urea (module M00546, partly present):
Step 1: Xanthine => Urate. Reaction R02103 (xdhA, xdhB), as in step 7 of module M00958.
Step 2: Urate => 5-Hydroxyisourate. Urate + NADH + H+ + Oxygen <=> 5-Hydroxyisourate + NAD+ + H2O (R09514, EC 1.14.13.113). Catalysed by FAD-dependent urate hydroxylase: AMJ98_PD00229.
Step 3: 5-Hydroxyisourate => 5-Hydroxy-2-oxo-4-ureido-2,5-dihydro-1H-imidazole-5-carboxylate. 5-Hydroxyisourate + H2O <=> 5-Hydroxy-2-oxo-4-ureido-2,5-dihydro-1H-imidazole-5-carboxylate (R06601, EC 3.5.2.17). Catalysed by 5-hydroxyisourate hydrolase: AMJ98_CH03293.
Step 4: 5-Hydroxy-2-oxo-4-ureido-2,5-dihydro-1H-imidazole-5-carboxylate => (S)-Allantoin. Reaction R06604. No gene is listed for this step.
Step 5: (S)-Allantoin <=> Allantoate. (S)-Allantoin + H2O <=> Allantoate (R02425, EC 3.5.2.5). Catalysed by allantoinase: AMJ98_CH00364; allantoinase: AMJ98_CH03297.
Step 6: Allantoate <=> Urea. Reaction R02422. No gene is listed for this step.

Further reactions:
* D-Ribose 5-phosphate => 5-Phospho-alpha-D-ribose 1-diphosphate. ATP + D-Ribose 5-phosphate <=> AMP + 5-Phospho-alpha-D-ribose 1-diphosphate (R01049, EC 2.7.6.1). Catalysed by ribose-phosphate pyrophosphokinase: prs (AMJ98_CH03180).
* 1-(5'-Phosphoribosyl)-5-amino-4-imidazolecarboxamide <=> 5-Amino-4-imidazolecarboxyamide. 1-(5'-Phosphoribosyl)-5-amino-4-imidazolecarboxamide + Diphosphate <=> 5-Amino-4-imidazolecarboxyamide + 5-Phospho-alpha-D-ribose 1-diphosphate (R04378, EC 2.4.2.7). Catalysed by adenine phosphoribosyltransferase: apt-1 (AMJ98_CH03192), apt-2 (AMJ98_PC00387).
* AMP => Adenine. AMP + H2O <=> Adenine + D-Ribose 5-phosphate (R00182, EC 3.2.2.4). Catalysed by AMP nucleosidase: amn (AMJ98_CH01365).
* Adenine => Hypoxanthine. Adenine + H2O <=> Hypoxanthine + Ammonia (R01244, EC 3.5.4.2). Catalysed by adenine deaminase: ade-1 (AMJ98_CH03250), ade-2 (AMJ98_CH03634).
* Hypoxanthine => IMP. IMP + Diphosphate <=> Hypoxanthine + 5-Phospho-alpha-D-ribose 1-diphosphate (R01132, EC 2.4.2.8). Catalysed by hypoxanthine phosphoribosyltransferase: hpt (AMJ98_CH04024).
* Adenine <=> Deoxyadenosine. Deoxyadenosine + Orthophosphate <=> Adenine + 2-Deoxy-D-ribose 1-phosphate (R02557, EC 2.4.2.1). Catalysed by purine-nucleoside phosphorylase: deoD.
* dAMP <=> dADP. ATP + dAMP <=> ADP + dADP (R01547, EC 2.7.4.3). Catalysed by adenylate kinase: adk.
* dAMP <=> Deoxyadenosine. dAMP + H2O <=> Deoxyadenosine + Orthophosphate (R02088, EC 3.1.3.5, 3.1.3.89). Catalysed by 5'/3'-nucleotidase: surE; 5'-nucleotidase: AMJ98_CH01444; 5'-nucleotidase / UDP-sugar diphosphatase: AMJ98_CH03779.
* Deoxyadenosine => Deoxyinosine. Deoxyadenosine + H2O <=> Deoxyinosine + Ammonia (R02556, EC 3.5.4.4). Catalysed by adenosine deaminase: AMJ98_CH00202.
* Deoxyinosine <=> Hypoxanthine. Deoxyinosine + Orthophosphate <=> Hypoxanthine + 2-Deoxy-D-ribose 1-phosphate (R02748, EC 2.4.2.1). Catalysed by purine-nucleoside phosphorylase: deoD.
* AMP <=> Adenine. AMP + Diphosphate <=> Adenine + 5-Phospho-alpha-D-ribose 1-diphosphate (R00190, EC 2.4.2.7). Catalysed by adenine phosphoribosyltransferase: apt-1, apt-2.
* Adenosine <=> Adenine. Adenosine + Orthophosphate <=> Adenine + alpha-D-Ribose 1-phosphate (R01561, EC 2.4.2.1). Catalysed by purine-nucleoside phosphorylase: deoD; purine-nucleoside/S-methyl-5'-thioadenosine phosphorylase / adenosine deaminase: AMJ98_CH03177.
* Xanthine => Xanthosine 5'-phosphate. Xanthosine 5'-phosphate + Diphosphate <=> Xanthine + 5-Phospho-alpha-D-ribose 1-diphosphate (R02142, EC 2.4.2.22, 2.4.2.8). Catalysed by hypoxanthine phosphoribosyltransferase: hpt; xanthine phosphoribosyltransferase: gpt (AMJ98_CH01803).
* Xanthosine 5'-phosphate => Xanthosine. Xanthosine 5'-phosphate + H2O <=> Xanthosine + Orthophosphate (R02719, EC 3.1.3.5). Catalysed by 5'/3'-nucleotidase: surE; 5'-nucleotidase / UDP-sugar diphosphatase: AMJ98_CH03779.
* Xanthosine <=> Xanthine. Xanthosine + Orthophosphate <=> Xanthine + alpha-D-Ribose 1-phosphate (R02297, EC 2.4.2.1). Catalysed by purine-nucleoside phosphorylase: deoD.
* (S)-Allantoin <=> (R)(-)-Allantoin (R03925, EC 5.1.99.3). Catalysed by allantoin racemase: AMJ98_CH03076, AMJ98_PD00129.
* (S)-Ureidoglycine => (S)-Ureidoglycolate. (S)-Ureidoglycine + H2O <=> (S)-Ureidoglycolate + Ammonia (R05554, EC 3.5.3.26). Catalysed by (S)-ureidoglycine aminohydrolase: AMJ98_PD00361.
* (S)-Ureidoglycolate <=> Urea + Glyoxylate. (S)-Ureidoglycolate <=> Glyoxylate + Urea (R00776, EC 4.3.2.3). Catalysed by ureidoglycolate lyase: allA (AMJ98_CH03294).
* Urea => HCO3- + Ammonia. Urea + 2 H2O <=> HCO3- + 2 Ammonia (R13420, EC 3.5.1.5). Catalysed by urease subunit alpha: ureC (AMJ98_CH03498); urease subunit beta: ureB (AMJ98_CH03501); urease subunit gamma: ureA (AMJ98_CH03503).
* ATP => AMP. ATP + H2O <=> AMP + Diphosphate (R00087, EC 3.6.1.9). Catalysed by nucleoside triphosphate diphosphatase: mazG (AMJ98_CH02042).
* ATP => 3',5'-Cyclic AMP. ATP <=> 3',5'-Cyclic AMP + Diphosphate (R00089, EC 4.6.1.1). Catalysed by adenylate cyclase: AMJ98_CH01081, AMJ98_CH01234, cya-2 (AMJ98_CH01536), AMJ98_CH02189, AMJ98_CH02554, AMJ98_CH02570, AMJ98_CH02711, AMJ98_CH02853, AMJ98_CH02979, cya-4 (AMJ98_CH03120), AMJ98_CH03812, AMJ98_CH03832, AMJ98_CH03833, AMJ98_CH03936, AMJ98_CH03950, AMJ98_PD00044, AMJ98_PD00060, AMJ98_PD00194.
* Guanine => GMP. GMP + Diphosphate <=> Guanine + 5-Phospho-alpha-D-ribose 1-diphosphate (R01229, EC 2.4.2.22, 2.4.2.8). Catalysed by hypoxanthine phosphoribosyltransferase: hpt; xanthine phosphoribosyltransferase: gpt.
* dGTP => dGMP. dGTP + H2O <=> dGMP + Diphosphate (R01855, EC 3.6.1.-). Catalysed by XTP/dITP diphosphohydrolase: AMJ98_CH00374.
* dGMP <=> Deoxyguanosine. dGMP + H2O <=> Deoxyguanosine + Orthophosphate (R01968, EC 3.1.3.5, 3.1.3.89). Catalysed by 5'/3'-nucleotidase: surE; 5'-nucleotidase: AMJ98_CH01444; 5'-nucleotidase / UDP-sugar diphosphatase: AMJ98_CH03779.
* dGMP <=> dGDP. ATP + dGMP <=> ADP + dGDP (R02090, EC 2.7.4.8). Catalysed by guanylate kinase: gmk.
* N6-Succino-2-amino-2'-deoxyadenylate => dZMP. N6-Succino-2-amino-2'-deoxyadenylate <=> dZMP + Fumarate (R12851, EC 4.3.2.2). Catalysed by adenylosuccinate lyase: purB.
* dZMP => dZDP. dZMP + ATP <=> dZDP + ADP (R12852, EC 2.7.4.8). Catalysed by guanylate kinase: gmk.
* dZDP => dZTP. dZDP + ATP <=> dZTP + ADP (R12853, EC 2.7.4.6). Catalysed by nucleoside-diphosphate kinase: ndk.
* Deoxyguanosine <=> Guanine. Deoxyguanosine + Orthophosphate <=> Guanine + 2-Deoxy-D-ribose 1-phosphate (R01969, EC 2.4.2.1). Catalysed by purine-nucleoside phosphorylase: deoD.
* dGTP => Deoxyguanosine. dGTP + H2O <=> Deoxyguanosine + Triphosphate (R01856, EC 3.1.5.1). Catalysed by dGTPase: AMJ98_CH01862.
* GTP => GMP. GTP + H2O <=> GMP + Diphosphate (R00426, EC 3.6.1.9). Catalysed by nucleoside triphosphate diphosphatase: mazG.
* GTP => Guanosine 3'-diphosphate 5'-triphosphate. ATP + GTP <=> AMP + Guanosine 3'-diphosphate 5'-triphosphate (R00429, EC 2.7.6.5). Catalysed by GTP diphosphokinase / guanosine-3',5'-bis(diphosphate) 3'-diphosphatase: relA (AMJ98_CH01426).
* Guanosine 3'-diphosphate 5'-triphosphate <=> Guanosine 3',5'-bis(diphosphate). Guanosine 3'-diphosphate 5'-triphosphate + H2O <=> Guanosine 3',5'-bis(diphosphate) + Orthophosphate (R03409, EC 3.6.1.11, 3.6.1.40). Catalysed by exopolyphosphatase / guanosine-5'-triphosphate,3'-diphosphate pyrophosphatase: AMJ98_CH00810, AMJ98_CH01534.
* Guanosine 3',5'-bis(diphosphate) <=> GDP. Guanosine 3',5'-bis(diphosphate) + H2O <=> GDP + Diphosphate (R00336, EC 3.1.7.2). Catalysed by GTP diphosphokinase / guanosine-3',5'-bis(diphosphate) 3'-diphosphatase: relA.
* GTP => 3',5'-Cyclic GMP. GTP <=> 3',5'-Cyclic GMP + Diphosphate (R00434, EC 4.6.1.1). Catalysed by adenylate cyclase: AMJ98_CH01081, AMJ98_CH01234, cya-2, AMJ98_CH02189, AMJ98_CH02554, AMJ98_CH02570, AMJ98_CH02711, AMJ98_CH02853, AMJ98_CH02979, cya-4, AMJ98_CH03812, AMJ98_CH03832, AMJ98_CH03833, AMJ98_CH03936, AMJ98_CH03950, AMJ98_PD00044, AMJ98_PD00060, AMJ98_PD00194.
* IDP <=> ITP. ATP + IDP <=> ADP + ITP (R00722, EC 2.7.4.6). Catalysed by nucleoside-diphosphate kinase: ndk.
* ITP => IMP. ITP + H2O <=> IMP + Diphosphate (R00720, EC 3.6.1.66). Catalysed by XTP/dITP diphosphohydrolase: AMJ98_CH00374; nucleoside triphosphate diphosphatase: mazG.
* ADP-ribose => D-Ribose 5-phosphate. ADP-ribose + H2O <=> AMP + D-Ribose 5-phosphate (R01054, EC 3.6.1.13, 3.6.1.-). Catalysed by ADP-ribose diphosphatase: AMJ98_CH00413.
* alpha-D-Ribose 1-phosphate <=> D-Ribose 5-phosphate (R01057, EC 5.4.2.2, 5.4.2.7). Catalysed by phosphoglucomutase: pgm (AMJ98_CH03823); phosphopentomutase: deoB (AMJ98_CH00203).
* XTP => Xanthosine 5'-phosphate. XTP + H2O <=> Xanthosine 5'-phosphate + Diphosphate (R02720, EC 3.6.1.66). Catalysed by XTP/dITP diphosphohydrolase: AMJ98_CH00374.
* dIDP <=> dITP. ATP + dIDP <=> ADP + dITP (R03530, EC 2.7.4.6). Catalysed by nucleoside-diphosphate kinase: ndk.
* dITP => 2'-Deoxyinosine 5'-phosphate. dITP + H2O <=> 2'-Deoxyinosine 5'-phosphate + Diphosphate (R03531, EC 3.6.1.66). Catalysed by XTP/dITP diphosphohydrolase: AMJ98_CH00374.
* 2',3'-Cyclic AMP => 3'-AMP. 2',3'-Cyclic AMP + H2O <=> 3'-AMP (R03537, EC 3.1.4.16). Catalysed by 2',3'-cyclic-nucleotide 2'-phosphodiesterase / 3'-nucleotidase: cpdB (AMJ98_CH01815); 2',3'-cyclic-nucleotide 2'-phosphodiesterase: AMJ98_CH03689.
* 3'-AMP => Adenosine. 3'-AMP + H2O <=> Adenosine + Orthophosphate (R01562, EC 3.1.3.6). Catalysed by 2',3'-cyclic-nucleotide 2'-phosphodiesterase / 3'-nucleotidase: cpdB; 5'/3'-nucleotidase: surE.
* 2',3'-Cyclic GMP => Guanosine 3'-phosphate. 2',3'-Cyclic GMP + H2O <=> Guanosine 3'-phosphate (R05135, EC 3.1.4.16). Catalysed by 2',3'-cyclic-nucleotide 2'-phosphodiesterase / 3'-nucleotidase: cpdB; 2',3'-cyclic-nucleotide 2'-phosphodiesterase: AMJ98_CH03689.
* Guanosine 3'-phosphate => Guanosine. Guanosine 3'-phosphate + H2O <=> Guanosine + Orthophosphate (R02148, EC 3.1.3.6). Catalysed by 2',3'-cyclic-nucleotide 2'-phosphodiesterase / 3'-nucleotidase: cpdB; 5'/3'-nucleotidase: surE.
* Sulfate => Adenylyl sulfate. ATP + Sulfate <=> Diphosphate + Adenylyl sulfate (R00529, EC 2.7.7.4). Catalysed by sulfate adenylyltransferase subunit 1: cysN (AMJ98_CH01167); sulfate adenylyltransferase subunit 2: cysD (AMJ98_CH01168).

Modules complete in this genome:
* De novo purine biosynthesis, PRPP + glutamine => IMP (M00048)
* Adenine ribonucleotide biosynthesis, IMP => ADP,ATP (M00049)
* Guanine ribonucleotide biosynthesis, IMP => GDP,GTP (M00050)
* Deoxyribonucleotide biosynthesis, ADP/GDP/CDP/UDP => dATP/dGTP/dCTP/dUTP (M00053)
* PRPP biosynthesis, ribose-5P => PRPP (M00005)
* Guanine ribonucleotide degradation, GMP => Urate (M00959)
* Adenine ribonucleotide degradation, AMP => Urate (M00958)
